SRR9220356.asm1 (Gibbons-Lab/2021_microbiome_course_data): Threonine and Lysine Metabolism
Organism: an organism or community that the file does not name
18 reactions and 31 genes.
The model file names no subsystems; reactions are grouped by the subsystem or pathway that their identifiers have in BiGG, VMH, KEGG or MetaCyc, so a group may be only a fragment of its pathway.

1. Aminopropanol dehydrogenase reversible (APPLDHr), EC 1.1.1.75, 2.3.1.37
   Aminoacetone + H+ + Nicotinamide adenine dinucleotide - reduced ⇌ 1-Aminopropan-2-ol + Nicotinamide adenine dinucleotide  (cytosol)
   Genes: k141_59_24

2. Aspartate kinase (ASPK), EC 2.7.2.4
   L-Aspartate + ATP ⇌ 4-Phospho-L-aspartate + ADP  (cytosol)
   Genes: k141_111_83 or k141_51_125 or k141_59_31

3. Aspartate-semialdehyde dehydrogenase (ASAD), EC 1.2.1.11
   L-Aspartate 4-semialdehyde + Nicotinamide adenine dinucleotide phosphate + Phosphate ⇌ 4-Phospho-L-aspartate + H+ + Nicotinamide adenine dinucleotide phosphate - reduced  (cytosol)
   Genes: k141_39_93 or k141_55_38

4. L-allo-threonine dehydrogenase (ATHRDHr), EC 1.1.1.381
   L-Allo-threonine + Nicotinamide adenine dinucleotide phosphate ⇌ L-2-Amino-3-oxobutanoate + H+ + Nicotinamide adenine dinucleotide phosphate - reduced  (cytosol)
   Genes: k141_95_35

5. Homoserine dehydrogenase (NADPH) (HSDy), EC 1.1.1.3
   L-Homoserine + Nicotinamide adenine dinucleotide phosphate ⇌ L-Aspartate 4-semialdehyde + H+ + Nicotinamide adenine dinucleotide phosphate - reduced  (cytosol)
   Genes: k141_111_83 or k141_59_31

6. Dihydrodipicolinate synthase (DHDPS)
   L-Aspartate 4-semialdehyde + Pyruvate → 2,3-Dihydrodipicolinate + 2 H2O + H+  (cytosol)
   Genes: k141_87_99 or k141_98_148

7. Dihydrodipicolinate reductase (NADPH) (DHDPRy), EC 1.3.1.26
   2,3-Dihydrodipicolinate + H+ + Nicotinamide adenine dinucleotide phosphate - reduced → Nicotinamide adenine dinucleotide phosphate + 2,3,4,5-Tetrahydrodipicolinate  (cytosol)
   Genes: k141_111_112

8. Tetrahydrodipicolinate succinylase (THDPS), EC 2.3.1.117
   H2O + Succinyl-CoA + 2,3,4,5-Tetrahydrodipicolinate → Coenzyme A + N-Succinyl-2-L-amino-6-oxoheptanedioate  (cytosol)
   Genes: k141_111_255 or k141_115_150

9. Succinyldiaminopimelate transaminase (SDPTA), EC 2.6.1.17
   2-Oxoglutarate + N-Succinyl-LL-2,6-diaminoheptanedioate ⇌ L-Glutamate + N-Succinyl-2-L-amino-6-oxoheptanedioate  (cytosol)
   Genes: k141_39_162 or k141_64_312 or k141_87_16 or k141_95_250 or k141_98_373 or k141_98_78

10. Homoserine kinase (HSK), EC 2.7.1.39
   ATP + L-Homoserine → ADP + H+ + O-Phospho-L-homoserine  (cytosol)
   Genes: k141_111_84

11. Threonine synthase (THRS), EC 4.2.3.1
   H2O + O-Phospho-L-homoserine → Phosphate + L-Threonine  (cytosol)
   Genes: k141_111_85

12. Threonine aldolase (THRA), EC 4.1.2.48, 4.1.2.5
   L-Threonine → Acetaldehyde + Glycine  (cytosol)
   Genes: k141_87_158 or k141_98_332

13. Phospho-L-threonine phosphatase (periplasmic) (PTHRpp), EC 3.1.3
   H2O + L-Threonine O-3-phosphate → Phosphate + L-Threonine  (periplasm)
   Genes: k141_115_119 or k141_51_81

14. Succinyl-diaminopimelate desuccinylase (SDPDS), EC 3.5.1.18
   H2O + N-Succinyl-LL-2,6-diaminoheptanedioate → LL-2,6-Diaminoheptanedioate + Succinate  (cytosol)
   Genes: k141_64_96 or k141_87_91

15. Diaminopimelate epimerase (DAPE), EC 5.1.1.7
   LL-2,6-Diaminoheptanedioate ⇌ Meso-2,6-Diaminoheptanedioate  (cytosol)
   Genes: k141_20_59

16. Diaminopimelate decarboxylase (DAPDC), EC 4.1.1.20
   Meso-2,6-Diaminoheptanedioate + H+ → CO2 + L-Lysine  (cytosol)
   Genes: k141_64_111

17. Lysine decarboxylase (LYSDC), EC 4.1.1.18
   H+ + L-Lysine → 1,5-Diaminopentane + CO2  (cytosol)
   Genes: k141_111_276 or k141_16_14 or k141_51_10

18. L-allo-Threonine Aldolase (THRA2)
   L-Allo-threonine → Acetaldehyde + Glycine  (cytosol)
   Genes: k141_87_158 or k141_98_332